Salmonella_4 (cgj-tang/MAMBO_MCMC_run): Reactions with no subsystem (part 3 of 3)
Organism: an organism or community that the file does not name
409 reactions and 258 genes.

267. CDP-Diacylglycerol pyrophostatase (n-C16:1) (rxn08203_c0), EC 3.6.1.26
   H2O + CDP-1,2-dihexadec-9-enoylglycerol → CMP + 1,2-dihexadec-9-enoyl-sn-glycerol 3-phosphate  (cytosol_0)
   Genes: kb|g.1630.peg.2720

268. Phosphatidylserine syntase (n-C16:1) (rxn09209_c0), EC 2.7.8.8
   L-Serine + CDP-1,2-dihexadec-9-enoylglycerol → CMP + H+ + phosphatidylserine dihexadec-9-enoyl  (cytosol_0)
   Genes: kb|g.1630.peg.1376

269. Phosphatidylserine decarboxylase (n-C16:1) (rxn09201_c0), EC 4.1.1.65
   2 H+ + phosphatidylserine dihexadec-9-enoyl ⇌ CO2 + phosphatidylethanolamine dihexadec-9enoyl  (cytosol_0)
   Genes: kb|g.1630.peg.2091

270. Lysophospholipase L1 (2-acylglycerophosphoethanolamine, n-C14:1) (periplasm) (rxn08805_c0), EC 3.1.1.5
   H2O + 1-Acyl-sn-glycero-3-phosphoethanolamine tetradec-7-enoyl ⇌ H+ + Glycerophosphoethanolamine + tetradecenoate  (cytosol_0)
   Genes: kb|g.1630.peg.2144

271. Lysophospholipase L1 (2-acylglycerophosphoethanolamine, n-C16:1) (periplasm) (rxn08807_c0), EC 3.1.1.5
   H2O + 1-Acyl-sn-glycero-3-phosphoethanolamine hexadec-9-enoyl ⇌ H+ + Glycerophosphoethanolamine + hexadecenoate  (cytosol_0)
   Genes: kb|g.1630.peg.2144

272. Lysophospholipase L1 (2-acylglycerophosphoethanolamine, n-C18:1) (periplasm) (rxn08809_c0), EC 3.1.1.5
   H2O + L-2-Lysophosphatidylethanolamine ⇌ H+ + Glycerophosphoethanolamine + octadecenoate  (cytosol_0)
   Genes: kb|g.1630.peg.2144

273. Lysophospholipase L2 (2-acylglycerophosphoethanolamine, n-C18:1) (rxn08844_c0), EC 3.1.1.5
   H2O + 2-Acyl-sn-glycero-3-phosphoethanolamine octadec-11-enoyl ⇌ H+ + Glycerophosphoethanolamine + octadecenoate  (cytosol_0)
   Genes: kb|g.1630.peg.2144

274. Lysophospholipase L1 (2-acylglycerophosphoethanolamine, n-C12:0) (periplasm) (rxn08803_c0), EC 3.1.1.5
   H2O + 1-Acyl-sn-glycero-3-phosphoethanolamine dodecanoyl ⇌ H+ + Glycerophosphoethanolamine + ddca  (cytosol_0)
   Genes: kb|g.1630.peg.2144

275. Lysophospholipase L1 (2-acylglycerophosphoethanolamine, n-C16:0) (periplasm) (rxn08806_c0), EC 3.1.1.5
   H2O + 1-Acyl-sn-glycero-3-phosphoethanolamine hexadecanoyl ⇌ H+ + Palmitate + Glycerophosphoethanolamine  (cytosol_0)
   Genes: kb|g.1630.peg.2144

276. Lysophospholipase L2 (2-acylglycerophosphoethanolamine, n-C16:0) (rxn08841_c0), EC 3.1.1.5
   H2O + 2-Acyl-sn-glycero-3-phosphoethanolamine (n-C16:0) ⇌ H+ + Palmitate + Glycerophosphoethanolamine  (cytosol_0)
   Genes: kb|g.1630.peg.2144

277. Lysophospholipase L2 (2-acylglycerophosphoglycerol, n-C16:0) (rxn08848_c0), EC 3.1.1.5
   H2O + 2-Acyl-sn-glycero-3-phosphoglycerol hexadecanoyl ⇌ H+ + Palmitate + Glycerophosphoglycerol  (cytosol_0)
   Genes: kb|g.1630.peg.2144

278. Lysophospholipase L1 (2-acylglycerophosphoglycerol, n-C16:0) (periplasm) (rxn08813_c0), EC 3.1.1.5
   H2O + 1-Acyl-sn-glycero-3-phosphoglycerol hexadecanoyl ⇌ H+ + Palmitate + Glycerophosphoglycerol  (cytosol_0)
   Genes: kb|g.1630.peg.2144

279. KAS8 (rxn05291_c0)
   6 H2O + 14 NADP + 8 CoA + 7 CO2 + Palmitate → 14 NADPH + Acetyl-CoA + 20 H+ + 7 Malonyl-CoA  (cytosol_0)
   Genes: unknown gene

280. Lysophospholipase L1 (2-acylglycerophosphoglycerol, n-C18:0) (periplasm) (rxn08815_c0), EC 3.1.1.5
   H2O + 1-Acyl-sn-glycero-3-phosphoglycerol octadecanoyl ⇌ H+ + ocdca + Glycerophosphoglycerol  (cytosol_0)
   Genes: kb|g.1630.peg.2144

281. Lysophospholipase L2 (2-acylglycerophosphoglycerol, n-C18:0) (rxn08850_c0), EC 3.1.1.5
   H2O + 2-Acyl-sn-glycero-3-phosphoglycerol octadecanoyl ⇌ H+ + ocdca + Glycerophosphoglycerol  (cytosol_0)
   Genes: kb|g.1630.peg.2144

282. Lysophospholipase L2 (2-acylglycerophosphoethanolamine, n-C18:0) (rxn08843_c0), EC 3.1.1.5
   H2O + 2-Acyl-sn-glycero-3-phosphoethanolamine (n-C18:0) ⇌ H+ + Glycerophosphoethanolamine + ocdca  (cytosol_0)
   Genes: kb|g.1630.peg.2144

283. Lysophospholipase L2 (2-acylglycerophosphoethanolamine, n-C12:0) (rxn08838_c0), EC 3.1.1.5
   H2O + 2-Acyl-sn-glycero-3-phosphoethanolamine dodecanoyl ⇌ H+ + Glycerophosphoethanolamine + ddca  (cytosol_0)
   Genes: kb|g.1630.peg.2144

284. Lysophospholipase L2 (2-acylglycerophosphoethanolamine, n-C16:1) (rxn08842_c0), EC 3.1.1.5
   H2O + 2-Acyl-sn-glycero-3-phosphoethanolamine hexadec-9-enoyl ⇌ H+ + Glycerophosphoethanolamine + hexadecenoate  (cytosol_0)
   Genes: kb|g.1630.peg.2144

285. Lysophospholipase L1 (2-acylglycerophosphoethanolamine, n-C14:0) (periplasm) (rxn08804_c0), EC 3.1.1.5
   H2O + 1-Acyl-sn-glycero-3-phosphoethanolamine tetradecanoyl ⇌ H+ + Glycerophosphoethanolamine + Myristic acid  (cytosol_0)
   Genes: kb|g.1630.peg.2144

286. Lysophospholipase L2 (2-acylglycerophosphoethanolamine, n-C14:0) (rxn08839_c0), EC 3.1.1.5
   H2O + 2-Acyl-sn-glycero-3-phosphoethanolamine tetradecanoyl ⇌ H+ + Glycerophosphoethanolamine + Myristic acid  (cytosol_0)
   Genes: kb|g.1630.peg.2144

287. Lysophospholipase L1 (2-acylglycerophosphoglycerol, n-C14:0) (periplasm) (rxn08811_c0), EC 3.1.1.5
   H2O + 1-Acyl-sn-glycero-3-phosphoglycerol tetradecanoyl ⇌ H+ + Glycerophosphoglycerol + Myristic acid  (cytosol_0)
   Genes: kb|g.1630.peg.2144

288. Lysophospholipase L1 (2-acylglycerophosphoglycerol, n-C12:0) (periplasm) (rxn08810_c0), EC 3.1.1.5
   H2O + 1-Acyl-sn-glycero-3-phosphoglycerol dodecanoyl ⇌ H+ + ddca + Glycerophosphoglycerol  (cytosol_0)
   Genes: kb|g.1630.peg.2144

289. Lysophospholipase L2 (2-acylglycerophosphoglycerol, n-C12:0) (rxn08845_c0), EC 3.1.1.5
   H2O + 2-Acyl-sn-glycero-3-phosphoglycerol dodecanoyl ⇌ H+ + ddca + Glycerophosphoglycerol  (cytosol_0)
   Genes: kb|g.1630.peg.2144

290. Lysophospholipase L2 (2-acylglycerophosphoglycerol, n-C16:1) (rxn08849_c0), EC 3.1.1.5
   H2O + 2-Acyl-sn-glycero-3-phosphoglycerol hexadec-9-enoyl ⇌ H+ + Glycerophosphoglycerol + hexadecenoate  (cytosol_0)
   Genes: kb|g.1630.peg.2144

291. Lysophospholipase L2 (2-acylglycerophosphoglycerol, n-C14:0) (rxn08846_c0), EC 3.1.1.5
   H2O + 2-Acyl-sn-glycero-3-phosphoglycerol tetradecanoyl ⇌ H+ + Glycerophosphoglycerol + Myristic acid  (cytosol_0)
   Genes: kb|g.1630.peg.2144

292. fatty-acid--CoA ligase (hexadecenoate), peroxisomal (rxn09450_c0)
   ATP + CoA + H+ + hexadecenoate → PPi + AMP + Hexadecenoyl-CoA  (cytosol_0)
   Genes: (kb|g.1630.peg.3147) or (kb|g.1630.peg.3569)

293. fatty-acid--CoA ligase (octadecenoate) (rxn09448_c0)
   ATP + CoA + H+ + octadecenoate → PPi + AMP + Octadecenoyl-CoA  (cytosol_0)
   Genes: (kb|g.1630.peg.3147) or (kb|g.1630.peg.3569)

294. 4-methyl-3-oxo-hexanoyl-ACP:NADP+ oxidoreductase (rxn05360_c0), EC 1.1.1.0
   NADPH + H+ + 4-methyl-3-oxo-hexanoyl-ACP ⇌ NADP + 4-methyl-3-hydroxy-hexanoyl-ACP  (cytosol_0)
   Genes: kb|g.1630.peg.3995

295. 4-methyl-3-hydroxy-hexanoyl-ACP hydro-lyase (rxn05361_c0), EC 4.2.1.0
   4-methyl-3-hydroxy-hexanoyl-ACP → H2O + 4-methyl-trans-hex-2-enoyl-ACP  (cytosol_0)
   Genes: unknown gene

296. 4-methyl-trans-hex-2-enoyl-ACP:NAD+ oxidoreductase (A-specific) (rxn05433_c0), EC 1.3.1.0
   NADH + H+ + 4-methyl-trans-hex-2-enoyl-ACP → NAD + 4-methyl-hexanoyl-ACP  (cytosol_0)
   Genes: kb|g.1630.peg.4258

297. 5-methyl-3-oxo-hexanoyl-ACP:NADP+ oxidoreductase (rxn05385_c0), EC 1.1.1.0
   NADPH + H+ + 5-methyl-3-oxo-hexanoyl-ACP ⇌ NADP + 5-methyl-3-hydroxy-hexanoyl-ACP  (cytosol_0)
   Genes: kb|g.1630.peg.3995

298. 5-methyl-3-hydroxy-hexanoyl-ACP hydro-lyase (rxn05386_c0), EC 4.2.1.0
   5-methyl-3-hydroxy-hexanoyl-ACP → H2O + 5-methyl-trans-hex-2-enoyl-ACP  (cytosol_0)
   Genes: unknown gene

299. 5-methyl-trans-hex-2-enoyl-ACP:NAD+ oxidoreductase (A-specific) (rxn05439_c0), EC 1.3.1.0
   NADH + H+ + 5-methyl-trans-hex-2-enoyl-ACP → NAD + 5-methyl-hexanoyl-ACP  (cytosol_0)
   Genes: kb|g.1630.peg.4258

300. 1-octadecanoyl-sn-glycerol 3-phosphate O-acyltransferase (n-C18:0) (rxn08088_c0), EC 2.3.1.51
   Octadecanoyl-ACP + 1-octadecanoyl-sn-glycerol 3-phosphate → ACP + 1,2-dioctadecanoyl-sn-glycerol 3-phosphate  (cytosol_0)
   Genes: kb|g.1630.peg.2766

301. 4-methyl-3-oxo-pentanoyl-ACP:NADP+ oxidoreductase (rxn05410_c0), EC 1.1.1.0
   NADPH + H+ + 4-methyl-3-oxo-pentanoyl-ACP ⇌ NADP + 4-methyl-3-hydroxy-pentanoyl-ACP  (cytosol_0)
   Genes: kb|g.1630.peg.3995

302. aldehyde dehydrogenase (glyoxylate, NAD) (rxn05734_c0)
   H2O + NAD + Glyoxalate ⇌ NADH + 2 H+ + Oxalate  (cytosol_0)
   Genes: (kb|g.1630.peg.2637) or (kb|g.1630.peg.69)

303. 10-methyl-trans-undec-2-enoyl-ACP:NAD+ oxidoreductase (A-specific) (rxn05448_c0), EC 1.3.1.0
   NADH + H+ + 10-methyl-trans-undec-2-enoyl-ACP → NAD + 10-methyl-undecanoyl-ACP  (cytosol_0)
   Genes: kb|g.1630.peg.4258

304. NCAIR synthetase and NCAIR mutase (rxn05229_c0)
   ATP + H2CO3 + AIR → ADP + Phosphate + H+ + 5'-Phosphoribosyl-4-carboxy-5-aminoimidazole  (cytosol_0)
   Genes: unknown gene and (kb|g.1630.peg.190)

305. acyl-CoA dehydrogenase (octanoyl-CoA) (rxn10011_c0)
   NADH + H+ + (2E)-Octenoyl-CoA → NAD + Octanoyl-CoA  (cytosol_0)
   Genes: kb|g.1630.peg.325

306. 3-Phospho-D-glyceroyl phosphate phosphohydrolase (rxn01103_c0), EC 3.6.1.7
   H2O + 1,3-Bisphospho-D-glycerate → Phosphate + 2 H+ + 3-Phosphoglycerate  (cytosol_0)
   Genes: kb|g.1630.peg.3402

307. NAD kinase (dTTP) (rxn10060_c0), EC 2.7.1.23
   NAD + TTP ⇌ NADP + dTDP  (cytosol_0)
   Genes: kb|g.1630.peg.1837

308. myristoyl-lipoteichoic acid synthesis (n=24), linked, N-acetylglucosamine substituted (rxn10308_c0), EC 2.7.8.-
   24 UDP-N-acetylglucosamine + Myristoyllipoteichoic acid (n=24), linked, unsubstituted ⇌ 24 UDP + Myristoyllipoteichoic acid (n=24), linked, N-acetyl-D-glucosamine  (cytosol_0)
   Genes: kb|g.1630.peg.2103

309. Lysophospholipase L2 (2-acylglycerophosphoethanolamine, n-C14:1) (rxn08840_c0), EC 3.1.1.5
   H2O + 2-Acyl-sn-glycero-3-phosphoethanolamine tetradec-7-enoyl → H+ + Glycerophosphoethanolamine + tetradecenoate  (cytosol_0)
   Genes: kb|g.1630.peg.2144

310. FACOAL150(ISO) (rxn05249_c0), EC 6.2.1.3
   ATP + CoA + H+ + fa3 → PPi + AMP + fa3coa  (cytosol_0)
   Genes: (kb|g.1630.peg.3147) or (kb|g.1630.peg.3569)

311. Undecaprenyl-diphospho-N-acetylmuramoyl-(N-acetylglucosamine)- (rxn03409_c0), EC 6.3.1.2
   ATP + NH3 + Undecaprenyl-diphospho-N-acetylmuramoyl--N-acetylglucosamine-L-ala-D-glu-meso-2-6-diaminopimeloyl-D-ala-D-ala → ADP + Phosphate + H+ + Undecaprenyl-diphospho-N-acetylmuramoyl-(N-acetylglucosamine)-L-alanyl-D-glutaminyl-meso-2,6-diaminopimeloyl-D-alanyl-D-alanine  (cytosol_0)
   Genes: kb|g.1630.peg.2115

312. rxn03931 (rxn03931_c0), EC 3.7.1.-
   H2O + DKDI → H+ + DKH  (cytosol_0)
   Genes: kb|g.1630.peg.1248

313. ATP:5-dehydro-2-deoxy-D-gluconate 6-phosphotransferase (rxn03932_c0)
   ATP + DKH ⇌ ADP + DKHP  (cytosol_0)
   Genes: (kb|g.1630.peg.1890) and (kb|g.1630.peg.1436)

314. Protein biosynthesis (rxn13782_c0)
   → Protein biosynthesis  (cytosol_0)
   Genes: (kb|g.1630.peg.1914) and (kb|g.1630.peg.4313) and (kb|g.1630.peg.4671) and (kb|g.1630.peg.4400) and (kb|g.1630.peg.216) and (kb|g.1630.peg.2195) and (kb|g.1630.peg.578) and (kb|g.1630.peg.4226) and unknown genes and ((kb|g.1630.peg.930) or (kb|g.1630.peg.2692)) and (kb|g.1630.peg.4503) and (kb|g.1630.peg.3205) and ((kb|g.1630.peg.1491) or (kb|g.1630.peg.633)) and (kb|g.1630.peg.3872) and (kb|g.1630.peg.2151) and (kb|g.1630.peg.419) and (kb|g.1630.peg.4140) and (kb|g.1630.peg.3298) and (kb|g.1630.peg.3431) and (kb|g.1630.peg.2489) and (kb|g.1630.peg.4220) and (kb|g.1630.peg.3531) and unknown gene and (kb|g.1630.peg.3703) and unknown gene and (kb|g.1630.peg.4630) and (kb|g.1630.peg.4512) and (kb|g.1630.peg.2093) and (kb|g.1630.peg.2113) and unknown gene and (kb|g.1630.peg.4481) and (kb|g.1630.peg.2076) and (kb|g.1630.peg.3673) and (kb|g.1630.peg.4075) and (kb|g.1630.peg.3394) and unknown gene and (kb|g.1630.peg.3455) and (kb|g.1630.peg.2191) and (kb|g.1630.peg.4348) and (kb|g.1630.peg.907) and unknown gene and (kb|g.1630.peg.572) and (kb|g.1630.peg.2438) and (kb|g.1630.peg.4057) and (kb|g.1630.peg.4725) and (kb|g.1630.peg.1115) and (kb|g.1630.peg.276) and (kb|g.1630.peg.4053) and (kb|g.1630.peg.4647) and (kb|g.1630.peg.4610) and (kb|g.1630.peg.4508) and unknown gene and (kb|g.1630.peg.4402) and (kb|g.1630.peg.10) and (kb|g.1630.peg.1539) and (kb|g.1630.peg.445) and unknown gene and (kb|g.1630.peg.1346) and (kb|g.1630.peg.3800) and (kb|g.1630.peg.4667) and (kb|g.1630.peg.2496) and (kb|g.1630.peg.391) and (kb|g.1630.peg.4410) and (kb|g.1630.peg.1411) and (kb|g.1630.peg.623) and (kb|g.1630.peg.4602) and (kb|g.1630.peg.2125) and (kb|g.1630.peg.3316) and (kb|g.1630.peg.2644) and (kb|g.1630.peg.927) and (kb|g.1630.peg.1502) and ((kb|g.1630.peg.4409) or (kb|g.1630.peg.184)) and (kb|g.1630.peg.4570) and (kb|g.1630.peg.1149) and (kb|g.1630.peg.4528) and (kb|g.1630.peg.2259)

315. anteisoheptadecanoyl-lipoteichoic acid synthesis (n=24), linked, N-acetylglucosamine substituted (rxn10311_c0), EC 2.7.8.-
   24 UDP-N-acetylglucosamine + Anteisoheptadecanoyllipoteichoic acid (n=24), linked, unsubstituted ⇌ 24 UDP + Anteisoheptadecanoyllipoteichoic acid (n=24), linked, N-acetyl-D-glucosamine  (cytosol_0)
   Genes: kb|g.1630.peg.2103

316. trans-Octodec-2-enoyl-ACP:NAD+ oxidoreductase (A-specific) (rxn05464_c0), EC 1.3.1.0
   NADH + H+ + trans-Octodec-2-enoyl-ACP → NAD + Octodecanoyl-ACP  (cytosol_0)
   Genes: kb|g.1630.peg.4258

317. DNA replication (rxn13783_c0)
   → DNA replication  (cytosol_0)
   Genes: (kb|g.1630.peg.1998) and (kb|g.1630.peg.4631) and (kb|g.1630.peg.2338) and unknown genes and (kb|g.1630.peg.3125) and (kb|g.1630.peg.3346) and unknown genes and (kb|g.1630.peg.2581) and unknown gene and (kb|g.1630.peg.3635) and unknown gene and (kb|g.1630.peg.2236) and (kb|g.1630.peg.4728) and (kb|g.1630.peg.4177) and (kb|g.1630.peg.735) and (kb|g.1630.peg.2612) and (kb|g.1630.peg.4317) and (kb|g.1630.peg.2636) and unknown gene and (kb|g.1630.peg.238) and (kb|g.1630.peg.2901)

318. Lysophospholipase L2 (2-acylglycerophosphoglycerol, n-C14:1) (rxn08847_c0), EC 3.1.1.5
   H2O + 2-Acyl-sn-glycero-3-phosphoglycerol tetradec-7-enoyl → H+ + Glycerophosphoglycerol + tetradecenoate  (cytosol_0)
   Genes: kb|g.1630.peg.2144

319. Adenosine 3',5'-bisphosphate 3'(2')-phosphohydrolase (rxn00137_c0), EC 3.1.3.7
   H2O + Adenosine 3-5-bisphosphate → Phosphate + AMP + H+  (cytosol_0)
   Genes: kb|g.1630.peg.1799

320. acyl-CoA dehydrogenase (tetradecanoyl-CoA) (rxn10014_c0)
   NADH + H+ + (2E)-Tetradecenoyl-CoA → NAD + Myristoyl-CoA  (cytosol_0)
   Genes: kb|g.1630.peg.325

321. succinate dehyrdogenase (rxn10126_c0)
   FADH2 + Ubiquinone-8 → FAD + Ubiquinol-8  (cytosol_0)
   Genes: (((kb|g.1630.peg.3948) or (kb|g.1630.peg.2634)) and ((kb|g.1630.peg.2521) or (kb|g.1630.peg.3638))) or (kb|g.1630.peg.3605) or (kb|g.1630.peg.3301)

322. Lysophospholipase L1 (2-acylglycerophosphoethanolamine, n-C18:0) (periplasm) (rxn08808_c0), EC 3.1.1.5
   H2O + H+ + L-2-Lysophosphatidylethanolamine → Glycerophosphoethanolamine + ocdca  (cytosol_0)
   Genes: kb|g.1630.peg.2144

323. NADPH:protein-disulfide oxidoreductase (rxn06526_c0), EC 1.8.1.8
   NADP + Protein dithiol ⇌ NADPH + H+ + Protein disulfide  (cytosol_0)
   Genes: kb|g.1630.peg.2860

324. D-Mannose-6-phosphate ketol-isomerase (rxn00559_c0), EC 5.3.1.8
   D-mannose-6-phosphate ⇌ D-fructose-6-phosphate  (cytosol_0)
   Genes: (kb|g.1630.peg.3113) or (kb|g.1630.peg.2107)

325. D-Glucose-6-phosphate ketol-isomerase (rxn00558_c0), EC 5.3.1.9
   D-glucose-6-phosphate ⇌ D-fructose-6-phosphate  (cytosol_0)
   Genes: kb|g.1630.peg.2117

326. D-Mannitol-1-phosphate:NAD+ 5-oxidoreductase (rxn00546_c0), EC 1.1.1.17
   NAD + D-mannitol-1-phosphate ⇌ NADH + H+ + D-fructose-6-phosphate  (cytosol_0)
   Genes: kb|g.1630.peg.4466

327. ATP:D-fructose 6-phosphotransferase (rxn00547_c0), EC 2.7.1.1, 2.7.1.4
   ATP + D-Fructose ⇌ ADP + D-fructose-6-phosphate  (cytosol_0)
   Genes: (kb|g.1630.peg.2332) or (kb|g.1630.peg.2880)

328. Citrate oxaloacetate-lyase ((pro-3S)-CH2COO- -->acetate) (rxn00265_c0), EC 4.1.3.6
   Citrate ⇌ Acetate + Oxaloacetate  (cytosol_0)
   Genes: ((kb|g.1630.peg.1398) or (kb|g.1630.peg.51)) or ((kb|g.1630.peg.1166) or (kb|g.1630.peg.141)) or ((kb|g.1630.peg.575) or (kb|g.1630.peg.1522))

329. 2-Acetolactate methylmutase (rxn02187_c0), EC 5.4.99.3
   ALCTT ⇌ 2-Oxo-3-hydroxyisovalerate  (cytosol_0)
   Genes: kb|g.1630.peg.2087

330. PPTT (rxn03892_c0), EC 2.5.1.-, 2.5.1.33
   Isopentenyldiphosphate + pendp → PPi + all-trans-Hexaprenyl diphosphate  (cytosol_0)
   Genes: kb|g.1630.peg.2530

331. trans-hexaprenyltranstransferase (rxn03891_c0), EC 2.5.1.-, 2.5.1.30
   Isopentenyldiphosphate + all-trans-Hexaprenyl diphosphate → PPi + all-trans-Heptaprenyl diphosphate  (cytosol_0)
   Genes: kb|g.1630.peg.2530

332. 2-octaprenyl-6-methoxyphenol hydroxylase (rxn12224_c0)
   O2 + 2-Octaprenyl-6-methoxyphenol → H2O + 2-Octaprenyl-6-methoxy-1,4-benzoquinone  (cytosol_0)
   Genes: kb|g.1630.peg.3392

333. isohexadecanoyl-lipoteichoic acid synthesis (n=24), linked, N-acetylglucosamine substituted (rxn10315_c0), EC 2.7.8.-
   24 UDP-N-acetylglucosamine + Isohexadecanoyllipoteichoic acid (n=24), linked, unsubstituted ⇌ 24 UDP + Isohexadecanoyllipoteichoic acid (n=24), linked, N-acetyl-D-glucosamine  (cytosol_0)
   Genes: kb|g.1630.peg.2103

334. stearoyl-lipoteichoic acid synthesis (n=24), linked, N-acetylglucosamine substituted (rxn10309_c0), EC 2.7.8.-
   24 UDP-N-acetylglucosamine + Stearoyllipoteichoic acid (n=24), linked, unsubstituted ⇌ 24 UDP + Stearoyllipoteichoic acid (n=24), linked, N-acetyl-D-glucosamine  (cytosol_0)
   Genes: kb|g.1630.peg.2103

335. FACOAL160(ISO) (rxn05250_c0), EC 6.2.1.3
   ATP + CoA + H+ + fa6 → PPi + AMP + fa6coa  (cytosol_0)
   Genes: (kb|g.1630.peg.3147) or (kb|g.1630.peg.3569)

336. Salicin 6-phosphate glucohydrolase (rxn09992_c0)
   H2O + Salicin-6P → D-glucose-6-phosphate + Saligenin  (cytosol_0)
   Genes: kb|g.1630.peg.1389

337. Arbutin 6-phosphate glucohydrolase (rxn08025_c0), EC 3.2.1.86
   H2O + Arbutin-6P ⇌ D-glucose-6-phosphate + Quinol  (cytosol_0)
   Genes: kb|g.1630.peg.1389

338. 6-Phospho-beta-D-glucosyl-(1,4)-D-gluxose glucohydrolase (rxn00608_c0), EC 3.2.1.86
   H2O + cellobiose 6-phoshate → D-Glucose + D-glucose-6-phosphate  (cytosol_0)
   Genes: kb|g.1630.peg.1389

339. Amylomaltase (maltohexaose) (rxn08129_c0), EC 2.4.1.25
   Maltose + Maltohexaose ⇌ D-Glucose + Maltoheptaose  (cytosol_0)
   Genes: kb|g.1630.peg.455

340. beta-glucosidase (methyl-alpha-D-glucoside) (rxn09978_c0), EC 3.2.1.21
   H2O + alpha-Methyl-D-glucoside ⇌ D-Glucose + Methanol  (cytosol_0)
   Genes: kb|g.1630.peg.4135

341. xylose isomerase (rxn00223_c0), EC 5.3.1.5
   D-Glucose ⇌ D-Fructose  (cytosol_0)
   Genes: kb|g.1630.peg.71

342. beta-glucosidase (rxn09979_c0), EC 3.2.1.21
   H2O + beta-Methylglucoside ⇌ D-Glucose + Methanol  (cytosol_0)
   Genes: kb|g.1630.peg.4135

343. Maltodextrin phosphorylase (maltoheptaose) (rxn08943_c0)
   Phosphate + H+ + Maltoheptaose ⇌ Glucose-1-phosphate + Maltohexaose  (cytosol_0)
   Genes: kb|g.1630.peg.365

344. Maltodextrin phosphorylase (maltopentaose) (rxn08941_c0)
   Phosphate + H+ + Maltopentaose ⇌ Glucose-1-phosphate + Maltotetraose  (cytosol_0)
   Genes: kb|g.1630.peg.365

345. cpd00155 phosphorylase (rxn05740_c0)
   Phosphate + H+ + Glycogen ⇌ Glucose-1-phosphate + glycogen(n-1)  (cytosol_0)
   Genes: (kb|g.1630.peg.214) or (kb|g.1630.peg.365)

346. Maltodextrin phosphorylase (maltohexaose) (rxn08942_c0)
   Phosphate + H+ + Maltohexaose ⇌ Glucose-1-phosphate + Maltopentaose  (cytosol_0)
   Genes: kb|g.1630.peg.365

347. glycogen synthase (ADPGlc) (rxn08615_c0), EC 2.4.1.21
   ADPglucose + glycogen(n-1) ⇌ ADP + Glycogen  (cytosol_0)
   Genes: kb|g.1630.peg.82

348. Dihydrolipoamide:NAD+ oxidoreductase (rxn01241_c0), EC 1.8.1.4
   NAD + Dihydrolipoamide ⇌ NADH + H+ + Lipoamide  (cytosol_0)
   Genes: kb|g.1630.peg.341

349. tricarballylate dehydrogenase (rxn12500_c0)
   Ubiquinone-8 + tricarballylate ⇌ cis-Aconitate + Ubiquinol-8  (cytosol_0)
   Genes: (kb|g.1630.peg.3250) and (kb|g.1630.peg.3459)

350. LPS heptose kinase I (LPS core synthesis) (rxn08708_c0)
   ATP + heptosyl-heptosyl-kdo2-lipidA ⇌ ADP + phospho-heptosyl-heptosyl-kdo2-lipidA  (cytosol_0)
   Genes: kb|g.1630.peg.4195

351. heptosyltransferase III (LPS core synthesis) (rxn08712_c0)
   ADP-L-glycero-D-manno-heptose + phospho-heptosyl-heptosyl-kdo2-lipidA ⇌ ADP + heptosyl-phospho-heptosyl-heptosyl-kdo2-lipidA  (cytosol_0)
   Genes: kb|g.1630.peg.4088

352. LPS heptose kinase II (LPS core synthesis) (rxn08709_c0)
   ATP + heptosyl-phospho-heptosyl-heptosyl-kdo2-lipidA ⇌ ADP + phospho-heptosyl-phospho-heptosyl-heptosyl-kdo2-lipidA  (cytosol_0)
   Genes: kb|g.1630.peg.4399

353. 3-deoxy-D-manno-octulosonic acid transferase III (LPS core biosynthesis) (rxn08954_c0)
   CMP-KDO + phospho-heptosyl-phospho-heptosyl-heptosyl-kdo2-lipidA ⇌ CMP + kdo-phospho-heptosyl-phospho-heptosyl-heptosyl-kdo2-lipidA  (cytosol_0)
   Genes: kb|g.1630.peg.4493

354. rhamnosyltransferase I (LPS core biosynthesis) (rxn09225_c0)
   dTDP-rhamnose + kdo-phospho-heptosyl-phospho-heptosyl-heptosyl-kdo2-lipidA → dTDP + inner core oligosaccharide lipid A  (cytosol_0)
   Genes: unknown gene

355. glucosyltransferase I (LPS core synthesis) (rxn08618_c0)
   UDP-glucose + inner core oligosaccharide lipid A ⇌ UDP + glucosyl-inner core oligosaccharide lipid A  (cytosol_0)
   Genes: kb|g.1630.peg.4436

356. galactosyltransferase I (LPS core synthesis) (rxn08583_c0)
   UDP-glucose + glucosyl-inner core oligosaccharide lipid A ⇌ UDP + galactosyl-glucosyl-inner core oligosaccharide lipid A  (cytosol_0)
   Genes: kb|g.1630.peg.4154

357. glucosyltransferase II (LPS core synthesis) (rxn08619_c0)
   UDP-glucose + galactosyl-glucosyl-inner core oligosaccharide lipid A ⇌ UDP + glucosyl-galactosyl-glucosyl-inner core oligosaccharide lipid A  (cytosol_0)
   Genes: (kb|g.1630.peg.4122) or (kb|g.1630.peg.4628)

358. glucosyltransferase III (LPS core synthesis) (rxn08620_c0)
   UDP-glucose + glucosyl-galactosyl-glucosyl-inner core oligosaccharide lipid A → UDP + glucosyl-glucosyl-galactosyl-glucosyl-inner core oligosaccharide lipid A  (cytosol_0)
   Genes: unknown gene

359. heptosyltransferase IV (LPS core synthesis) (rxn08713_c0)
   ADP-L-glycero-D-manno-heptose + glucosyl-glucosyl-galactosyl-glucosyl-inner core oligosaccharide lipid A ⇌ ADP + core oligosaccharide lipid A  (cytosol_0)
   Genes: (kb|g.1630.peg.4058) or (kb|g.1630.peg.3527) or (kb|g.1630.peg.4692) or (kb|g.1630.peg.4251) or (kb|g.1630.peg.3144) or (kb|g.1630.peg.3779)

360. Sulfate adenyltransferase (rxn09240_c0)
   H2O + ATP + GTP + Sulfate ⇌ Phosphate + PPi + GDP + APS  (cytosol_0)
   Genes: (kb|g.1630.peg.1193) and (kb|g.1630.peg.1295)

361. APSPTi (rxn05256_c0), EC 1.8.4.10
   APS + trdrd → AMP + Sulfite + trdox  (cytosol_0)
   Genes: (kb|g.1630.peg.1065) and unknown gene

362. peptide-methionine:thioredoxin-disulfide S-oxidoreductase (rxn07438_c0), EC 1.8.4.12
   H2O + trdox + Peptide-L-methionine ⇌ trdrd + Peptide-L-methionine (R)-S-oxide  (cytosol_0)
   Genes: kb|g.1630.peg.3955

363. cysteine synthase (Thiosulfate) (rxn05733_c0), EC 2.5.1.47, 2.5.1.49
   H2S2O3 + O-Acetyl-L-serine + trdrd → Acetate + Sulfite + L-Cysteine + trdox  (cytosol_0)
   Genes: kb|g.1630.peg.963

364. hydrogen peroxide reductase (thioredoxin) (rxn09296_c0), EC 1.11.1.-
   H2O2 + trdrd → 2 H2O + trdox  (cytosol_0)
   Genes: kb|g.1630.peg.2252

365. RNA transcription (rxn13784_c0)
   → RNA transcription  (cytosol_0)
   Genes: (kb|g.1630.peg.2875) and (kb|g.1630.peg.2674) and (kb|g.1630.peg.4543) and unknown gene and (kb|g.1630.peg.4164) and unknown gene and (kb|g.1630.peg.1738) and (kb|g.1630.peg.1636) and (kb|g.1630.peg.3136) and (kb|g.1630.peg.530) and (kb|g.1630.peg.3381) and (kb|g.1630.peg.4450) and (kb|g.1630.peg.2706)

366. 12-methyl-trans-tridec-2-enoyl-ACP:NAD+ oxidoreductase (A-specific) (rxn05449_c0), EC 1.3.1.0
   NADH + H+ + 12-methyl-trans-tridec-2-enoyl-ACP → NAD + 12-methyl-tridecanoyl-ACP  (cytosol_0)
   Genes: kb|g.1630.peg.4258

367. FACOAL170(ISO) (rxn05252_c0), EC 6.2.1.3
   ATP + CoA + H+ + fa11 → PPi + AMP + fa11coa  (cytosol_0)
   Genes: (kb|g.1630.peg.3147) or (kb|g.1630.peg.3569)

368. citrate hydro-lyase (rxn00973_c0), EC 4.2.1.3
   Citrate ⇌ Isocitrate  (cytosol_0)
   Genes: unknown gene and (kb|g.1630.peg.3647) and (kb|g.1630.peg.4307) and unknown gene and (kb|g.1630.peg.4307)

369. L-Lactate dehydrogenase (ubiquinone) (rxn08792_c0), EC 1.1.2.3
   L-Lactate + Ubiquinone-8 → Pyruvate + Ubiquinol-8  (cytosol_0)
   Genes: kb|g.1630.peg.4323

370. nitric oxide, NADPH2:oxygen oxidoreductase (rxn03991_c0), EC 1.14.12.17
   NADPH + 2 O2 + 2 NO ⇌ NADP + H+ + 2 Nitrate  (cytosol_0)
   Genes: kb|g.1630.peg.393

371. nitric oxide, NAD(P)H2:oxygen oxidoreductase (rxn03990_c0), EC 1.14.12.17
   NADH + 2 O2 + 2 NO ⇌ NAD + H+ + 2 Nitrate  (cytosol_0)
   Genes: kb|g.1630.peg.393

372. acyl-CoA dehydrogenase (dodecanoyl-CoA) (rxn10013_c0)
   NADH + H+ + (2E)-Dodecenoyl-CoA → NAD + Lauroyl-CoA  (cytosol_0)
   Genes: kb|g.1630.peg.325

373. Cystathionine L-homocysteine-lyase (deaminating) (rxn00950_c0), EC 4.4.1.8
   H2O + Cystathionine → NH3 + Pyruvate + Homocysteine  (cytosol_0)
   Genes: kb|g.1630.peg.2721

374. 4-methyl-trans-pent-2-enoyl-ACP:NAD+ oxidoreductase (A-specific) (rxn05445_c0), EC 1.3.1.0
   NADH + H+ + 4-methyl-trans-pent-2-enoyl-ACP → NAD + 4-methyl-pentanoyl-ACP  (cytosol_0)
   Genes: kb|g.1630.peg.4258

375. FACOAL140(ISO) (rxn05247_c0), EC 6.2.1.3
   ATP + CoA + H+ + fa1 → PPi + AMP + fa1coa  (cytosol_0)
   Genes: (kb|g.1630.peg.3147) or (kb|g.1630.peg.3569)

376. acyl-CoA dehydrogenase (hexadecanoyl-CoA) (rxn05732_c0)
   NADH + H+ + (2E)-Hexadecenoyl-CoA → NAD + Palmitoyl-CoA  (cytosol_0)
   Genes: kb|g.1630.peg.325

377. 6-methyl-trans-hept-2-enoyl-ACP:NAD+ oxidoreductase (A-specific) (rxn05446_c0), EC 1.3.1.0
   NADH + H+ + 6-methyl-trans-hept-2-enoyl-ACP → NAD + 6-methyl-heptanoyl-ACP  (cytosol_0)
   Genes: kb|g.1630.peg.4258

378. 2,5-diketo-D-gluconate reductase (rxn08345_c0), EC 1.1.1.-, 1.1.1.274
   NADPH + H+ + 2,5-diketo-D-gluconate ⇌ NADP + 2-Dehydro-L-gulonate  (cytosol_0)
   Genes: (kb|g.1630.peg.2050) and (kb|g.1630.peg.32)

379. MECDPDH (rxn05293_c0)
   NADH + H+ + 2-C-methyl-D-erythritol2-4-cyclodiphosphate → H2O + NAD + 1-Hydroxy-2-methyl-2-butenyl 4-diphosphate  (cytosol_0)
   Genes: kb|g.1630.peg.122

380. guanylate kinase (GMP:dATP) (rxn09562_c0)
   dATP + GMP ⇌ GDP + dADP  (cytosol_0)
   Genes: kb|g.1630.peg.4273

381. FACOAL150(anteiso) (rxn05248_c0), EC 6.2.1.3
   ATP + CoA + H+ + fa4 → PPi + AMP + fa4coa  (cytosol_0)
   Genes: (kb|g.1630.peg.3147) or (kb|g.1630.peg.3569)

382. palmitoyl-lipoteichoic acid synthesis (n=24), linked, N-acetylglucosamine substituted (rxn10307_c0), EC 2.7.8.-
   24 UDP-N-acetylglucosamine + Palmitoyllipoteichoic acid (n=24), linked, unsubstituted ⇌ 24 UDP + Palmitoyllipoteichoic acid (n=24), linked, N-acetyl-D-glucosamine  (cytosol_0)
   Genes: kb|g.1630.peg.2103

383. adenylate kinase (Inorganic triphosphate) (rxn10052_c0)
   AMP + H+ + Triphosphate ⇌ ADP + PPi  (cytosol_0)
   Genes: kb|g.1630.peg.814

384. isotetradecanoyl-lipoteichoic acid synthesis (n=24), linked, N-acetylglucosamine substituted (rxn10312_c0), EC 2.7.8.-
   24 UDP-N-acetylglucosamine + Isotetradecanoyllipoteichoic acid (n=24), linked, unsubstituted ⇌ 24 UDP + Isotetradecanoyllipoteichoic acid (n=24), linked, N-acetyl-D-glucosamine  (cytosol_0)
   Genes: kb|g.1630.peg.2103

385. FACOAL170(anteiso) (rxn05251_c0), EC 6.2.1.3
   ATP + CoA + H+ + fa12 → PPi + AMP + fa12coa  (cytosol_0)
   Genes: (kb|g.1630.peg.3147) or (kb|g.1630.peg.3569)

386. isoheptadecanoyl-lipoteichoic acid synthesis (n=24), linked, N-acetylglucosamine substituted (rxn10310_c0), EC 2.7.8.-
   24 UDP-N-acetylglucosamine + Isoheptadecanoyllipoteichoic acid (n=24), linked, unsubstituted ⇌ 24 UDP + Isoheptadecanoyllipoteichoic acid (n=24), linked, N-acetyl-D-glucosamine  (cytosol_0)
   Genes: kb|g.1630.peg.2103

387. Lysophospholipase L2 (2-acylglycerophosphotidate, n-C14:1) (rxn08819_c0), EC 3.1.1.5
   H2O + 2-tetradec-7-enoyl-sn-glycerol 3-phosphate → H+ + Glycerol-3-phosphate + tetradecenoate  (cytosol_0)
   Genes: kb|g.1630.peg.2144

388. Undecaprenyl-diphospho-N-acetylmuramoyl-(N-acetylglucosamine)- (rxn03406_c0), EC 6.3.1.2
   ATP + NH3 + Undecaprenyl-diphospho-N-acetylmuramoyl-(N-acetylglucosamine)-L-alanyl-D-glutamyl-L-lysyl-D-alanyl-D-alanine → ADP + Phosphate + H+ + Undecaprenyl-diphospho-N-acetylmuramoyl-(N-acetylglucosamine)-L-alanyl-D-glutaminyl-L-lysyl-D-alanyl-D-alanine  (cytosol_0)
   Genes: kb|g.1630.peg.2115

389. 3-Hydroxy-2-methylpropanoate:NAD+ oxidoreductase (rxn01480_c0), EC 1.1.1.31
   NAD + 3-Hydroxyisobutyrate ⇌ NADH + H+ + 3-Oxo-2-methylpropanoate  (cytosol_0)
   Genes: (kb|g.1630.peg.353) or (kb|g.1630.peg.2469)

390. 2-Methyl-3-oxopropanoate:NAD+ oxidoreductase (CoA-propanoylating) (rxn00671_c0), EC 1.2.1.27
   NAD + CoA + 3-Oxo-2-methylpropanoate ⇌ NADH + CO2 + Propionyl-CoA  (cytosol_0)
   Genes: kb|g.1630.peg.1119

391. aldehyde dehydrogenase (aminoacetaldehyde, NAD) (rxn05735_c0)
   H2O + NAD + Aminoacetaldehyde → NADH + Glycine + 2 H+  (cytosol_0)
   Genes: (kb|g.1630.peg.2637) or (kb|g.1630.peg.69)

392. aminopeptidase (rxn12638_c0)
   H2O + gly-pro-L → Glycine + H+ + L-Proline  (cytosol_0)
   Genes: (kb|g.1630.peg.430) or (kb|g.1630.peg.748) or ((kb|g.1630.peg.3941) or (kb|g.1630.peg.1632)) or (kb|g.1630.peg.3874) or (kb|g.1630.peg.3941) or (kb|g.1630.peg.3383) or (kb|g.1630.peg.1160)

393. aminopeptidase (rxn12643_c0), EC 3.4.13.18
   H2O + Ala-Leu → L-Alanine + L-Leucine  (cytosol_0)
   Genes: (kb|g.1630.peg.430) or (kb|g.1630.peg.748) or ((kb|g.1630.peg.3941) or (kb|g.1630.peg.1632)) or (kb|g.1630.peg.3874) or (kb|g.1630.peg.3941) or (kb|g.1630.peg.3383) or (kb|g.1630.peg.1160)

394. crotonobetainyl-CoA: carnitine CoA transferase (rxn08257_c0)
   crotonobetaine + Carnitinyl-CoA → Carnitine + crotonobetainyl-CoA  (cytosol_0)
   Genes: kb|g.1630.peg.1615

395. 8-methyl-trans-non-2-enoyl-ACP:NAD+ oxidoreductase (A-specific) (rxn05447_c0), EC 1.3.1.0
   NADH + H+ + 8-methyl-trans-non-2-enoyl-ACP → NAD + 8-methyl-nonanoyl-ACP  (cytosol_0)
   Genes: kb|g.1630.peg.4258

396. anteisopentadecanoyl-lipoteichoic acid synthesis (n=24), linked, N-acetylglucosamine substituted (rxn10314_c0), EC 2.7.8.-
   24 UDP-N-acetylglucosamine + Anteisopentadecanoyllipoteichoic acid (n=24), linked, unsubstituted ⇌ 24 UDP + Anteisopentadecanoyllipoteichoic acid (n=24), linked, N-acetyl-D-glucosamine  (cytosol_0)
   Genes: kb|g.1630.peg.2103

397. 14-methyl-trans-pentadec-2-enoyl-ACP:NAD+ oxidoreductase (A-specific) (rxn05450_c0), EC 1.3.1.0
   NADH + H+ + 14-methyl-trans-pentadec-2-enoyl-ACP → NAD + 14-methyl-pentadecanoyl-ACP  (cytosol_0)
   Genes: kb|g.1630.peg.4258

398. Propane-1,2-diol:NAD+ 1-oxidoreductase (rxn01879_c0), EC 1.1.1.21
   NADP + 1,2-Propanediol ⇌ NADPH + H+ + Lactaldehyde  (cytosol_0)
   Genes: kb|g.1630.peg.704

399. acyl-CoA dehydrogenase (decanoyl-CoA) (rxn10012_c0)
   NADH + H+ + (2E)-Decenoyl-CoA → NAD + Decanoyl-CoA  (cytosol_0)
   Genes: kb|g.1630.peg.325

400. isopentadecanoyl-lipoteichoic acid synthesis (n=24), linked, N-acetylglucosamine substituted (rxn10313_c0), EC 2.7.8.-
   24 UDP-N-acetylglucosamine + Isopentadecanoyllipoteichoic acid (n=24), linked, unsubstituted ⇌ 24 UDP + Isopentadecanoyllipoteichoic acid (n=24), linked, N-acetyl-D-glucosamine  (cytosol_0)
   Genes: kb|g.1630.peg.2103

401. rxn04132 (rxn04132_c0)
   H2O + 5-Hydroxyisourate → CO2 + (R)-Allantoin  (cytosol_0)
   Genes: unknown gene

402. rxn04133 (rxn04133_c0)
   H2O + 5-Hydroxyisourate → CO2 + Allantoin  (cytosol_0)
   Genes: unknown gene

403. Allantoin amidohydrolase (rxn01748_c0), EC 3.5.2.5
   H2O + Allantoin ⇌ H+ + Allantoate  (cytosol_0)
   Genes: kb|g.1630.peg.243

404. Nucleoside triphosphate tripolyhydrolase (rxn09016_c0), EC 3.1.5.1
   H+ + Guanosine + Triphosphate → H2O + GTP  (cytosol_0)
   Genes: unknown gene

405. Nucleoside triphosphatase (rxn13139_c0)
   3 Phosphate + 3 H+ + Guanosine → 3 H2O + GTP  (cytosol_0)
   Genes: unknown gene

406. (S)-2-methylbutanoyl-CoA:acceptor 2,3-oxidoreductase (rxn02270_c0), EC 1.3.99.12
   FADH2 + Tiglyl-CoA → FAD + 2-Methylbutyryl-CoA  (cytosol_0)
   Genes: kb|g.1630.peg.3407

407. (S)-2-methylbutanoyl-CoA:oxygen 2,3-oxidoreductase (rxn02268_c0), EC 1.3.99.2
   O2 + 2 2-Methylbutyryl-CoA → 2 H2O + 2 Tiglyl-CoA  (cytosol_0)
   Genes: kb|g.1630.peg.325

408. Inositol-pentakisphosphate 2-kinase (rxn13012_c0)
   6 ADP + Phytate → 6 ATP + L-Inositol  (cytosol_0)
   Genes: unknown gene

409. Phytase (periplasm) (rxn09119_c0)
   6 Phosphate + 6 H+ + L-Inositol → 6 H2O + Phytate  (cytosol_0)
   Genes: unknown gene